AGORA2 Campylobacter coli 7 1: Fructose and mannose metabolism
Organism: Campylobacter coli 7 1
7 reactions and 8 genes.

1. D-Fructose 1-Phosphate D-Glyceraldehyde-3-Phosphate-Lyase, EC 4.1.2.13
   D-Fructose 1-phosphate ⇌ Dihydroxyacetone phosphate + D-Glyceraldehyde  (cytosol)
   Genes: CCO4_RS04600

2. L-fuculose 1-phosphate aldolase, EC 4.1.2.17
   L-Fuculose 1-phosphate ⇌ Dihydroxyacetone phosphate + (S)-lactaldehyde  (cytosol)

3. L-fucose isomerase, EC 5.3.1.25
   L-fucose ⇌ L-fuculose  (cytosol)

4. L-fuculokinase, EC 2.7.1.51
   ATP + L-fuculose → ADP + L-Fuculose 1-phosphate + H+  (cytosol)

5. Phosphomannomutase, EC 5.4.2.8
   D-Mannose 1-phosphate ⇌ D-Mannose 6-phosphate  (cytosol)
   Genes: CCO4_RS01610

6. salicylaldehyde:NAD+ oxidoreductase
   H2O + NAD+ + Salicylaldehyde ⇌ 2 H+ + NADH + Salicylic acid, o-Hydroxybenzoic acid  (cytosol)
   Genes: WP_002780035.1 or CCO4_RS00495

7. xylose isomerase, EC 5.3.1.5
   D-glucose ⇌ D-Fructose  (cytosol)
   Genes: WP_002813902.1 or WP_002790614.1 or CCO4_RS00250 or CCO4_RS02200

Genes: CCO4_RS04600, CCO4_RS01610, WP_002780035.1, CCO4_RS00495, WP_002813902.1, WP_002790614.1, CCO4_RS00250, CCO4_RS02200